Nitrogen metabolism in Phaeobacter gallaeciensis (strain 2.10)
Subsystem of Path2Models BMID000000142247, a genome-scale metabolic model of Phaeobacter gallaeciensis (strain 2.10). It holds 14 reactions and 19 genes.
The model assigns no subsystems; reactions are grouped by the KEGG pathway of their KEGG reaction, so a group may be only a fragment of its pathway. Arrows are two-way because the pipeline did not curate directions.

- H(+) + L-glutamine zwitterion + ADP + phosphate <-> NH4(+) + ATP + L-glutamate in the intracellular. L-Glutamate:ammonia ligase (ADP-forming) (EC 6.3.1.2), encoded by PGA2_c05110 or PGA2_c11350 or PGA2_c11370 or PGA2_c17810 or PGA2_c21290 or PGA2_c25200 or PGA2_c28550 or PGA2_c09440.
- H(+) + 2-oxoglutarate + L-glutamine zwitterion + NADPH <-> NADP(+) + 2 L-glutamate in the intracellular. L-Glutamate:NADP+ oxidoreductase (transaminating) (EC 1.4.1.13), encoded by PGA2_c12780 or PGA2_c34280 or PGA2_c34290 or PGA2_c08470 or PGA2_c20100.
- H(+) + NADH(2-) + 2-oxoglutarate + L-glutamine zwitterion <-> NAD(+) + 2 L-glutamate in the intracellular. L-glutamate:NAD+ oxidoreductase (transaminating) (EC 1.4.1.14), encoded by PGA2_c12780 or PGA2_c34280 or PGA2_c34290 or PGA2_c08470 or PGA2_c20100.
- H2O + NAD(+) + L-glutamate <-> H(+) + NADH(2-) + NH4(+) + 2-oxoglutarate in the intracellular. L-glutamate:NAD+ oxidoreductase (deaminating) (EC 1.4.1.2, 1.4.1.3, 1.4.1.4), encoded by PGA2_c08470 or PGA2_c12780 or PGA2_c20100 or PGA2_c34280 or PGA2_c34290.
- H2O + NADP(+) + L-glutamate <-> H(+) + NH4(+) + 2-oxoglutarate + NADPH in the intracellular. L-Glutamate:NADP+ oxidoreductase (deaminating) (EC 1.4.1.13, 1.4.1.2, 1.4.1.3, 1.4.1.4), encoded by PGA2_c08470 or PGA2_c12780 or PGA2_c20100 or PGA2_c34280 or PGA2_c34290.
- H2O + dinitrogen oxide <-> NH4(+) + nitric oxide in the intracellular. R09809 (EC 1.7.1.14), encoded by PGA2_239p1400 or PGA2_239p1410.
- H2O + nitric oxide + ferricytochrome c <-> H(+) + nitrite + ferrocytochrome c in the intracellular. nitric-oxide:ferricytochrome-c oxidoreductase (EC 1.7.2.1), encoded by PGA2_239p1440.
- H2O + 2 ferricytochrome c + dinitrogen oxide <-> 2 H(+) + 2 nitric oxide + 2 ferrocytochrome c in the intracellular. nitrous-oxide:ferricytochrome-c oxidoreductase (EC 1.7.2.5), encoded by PGA2_239p1400 or PGA2_239p1410.
- H2O + nitric oxide + an oxidized azurin <-> H(+) + nitrite + a reduced azurin in the intracellular. nitric-oxide:oxidized azurin oxidoreductase (EC 1.7.2.1), encoded by PGA2_239p1440.
- H(+) + nitrite + H2O + flavin mononucleotide + acetaldehyde <-> FMNH2 + nitroethane + dioxygen in the intracellular. ethylnitronate:oxygen 2-oxidoreductase (nitrite-forming) (EC 1.13.12.16), encoded by PGA2_c04180 or PGA2_c15510.
- H2O + dinitrogen oxide + NAD(+) <-> H(+) + NADH(2-) + 2 nitric oxide in the intracellular. nitrous-oxide:NAD+ oxidoreductase (EC 1.7.1.14, 1.7.2.5, 1.7.99.7), encoded by PGA2_239p1400 or PGA2_239p1410.
- H2O + NADP(+) + dinitrogen oxide <-> H(+) + 2 nitric oxide + NADPH in the intracellular. nitrous-oxide:NADP+ oxidoreductase (EC 1.7.1.14, 1.7.2.5), encoded by PGA2_239p1400 or PGA2_239p1410.
- dinitrogen oxide + dinitrogen <-> hydrogen azide + nitric oxide in the intracellular. R09808 (EC 1.7.1.14), encoded by PGA2_239p1400 or PGA2_239p1410.
- H(+) + bicarbonate <-> CO(2) + H2O in the intracellular. carbonate hydro-lyase (carbon-dioxide-forming) (EC 1.6.5.4, 4.2.1.1), encoded by PGA2_c01180.